Transport, Outer Membrane Porin in an organism or community that the file does not name
Subsystem of ModelinRefCondition_dgdg181_c (bgoli/cbmpy-dev), a genome-scale metabolic model of an organism or community that the file does not name. It holds 44 reactions.
The model file names no subsystems; reactions are grouped by the subsystem or pathway that their identifiers have in BiGG, VMH, KEGG or MetaCyc, so a group may be only a fragment of its pathway.

- Calcium [extracellular space] <=> Calcium [periplasm]. calcium (Ca+2) transport via diffusion (extracellular to periplasm) (EC 3.6.3.8), no gene assigned.
- L-Glutamate [extracellular space] <=> L-Glutamate [periplasm]. L-glutamate transport via diffusion (extracellular to periplasm), no gene assigned.
- Glycine [extracellular space] <=> Glycine [periplasm]. Glycine transport via diffusion (extracellular to periplasm), no gene assigned.
- L-Glutamine [extracellular space] <=> L-Glutamine [periplasm]. L-glutamine transport via diffusion (extracellular to periplasm), no gene assigned.
- Fe2+ [extracellular space] <=> Fe2+ [periplasm]. iron (II) transport via diffusion (extracellular to periplasm), no gene assigned.
- Molybdate [extracellular space] <=> Molybdate [periplasm]. molybdate transport via diffusion (extracellular to periplasm), no gene assigned.
- H2O [extracellular space] <=> H2O [periplasm]. H2O transport via diffusion (extracellular to periplasm), no gene assigned.
- H+ [extracellular space] <=> H+ [periplasm]. proton transport via diffusion (extracellular to periplasm), no gene assigned.
- L-Malate [extracellular space] <=> L-Malate [periplasm]. Malate transport via diffusion (extracellular to periplasm), no gene assigned.
- Pyruvate [extracellular space] <=> Pyruvate [periplasm]. pyruvate transport via diffusion (extracellular to periplasm), no gene assigned.
- 2-Oxoglutarate [extracellular space] <=> 2-Oxoglutarate [periplasm]. alpha-ketoglutarate transport via diffusion (extracellular to periplasm), no gene assigned.
- H2 [extracellular space] <=> H2 [periplasm]. hydrogen transport, no gene assigned.
- Sucrose [extracellular space] <=> Sucrose [periplasm]. sucrose transport transport via diffusion (extracellular to periplasm), no gene assigned.
- D-Glucose [extracellular space] <=> D-Glucose [periplasm]. glucose transport via diffusion (extracellular to periplasm), no gene assigned.
- L-Leucine [extracellular space] <=> L-Leucine [periplasm]. L-leucine transport via diffusion (extracellular to periplasm), no gene assigned.
- Cu2+ [extracellular space] <=> Cu2+ [periplasm]. copper (Cu+2) transport via diffusion (extracellular to periplasm), no gene assigned.
- L-Alanine [extracellular space] <=> L-Alanine [periplasm]. L-alanine transport via diffusion (extracellular to periplasm), no gene assigned.
- Ammonium [extracellular space] <=> Ammonium [periplasm]. ammonia transport via diffusion (extracellular to periplasm), no gene assigned.
- L-Arginine [extracellular space] <=> L-Arginine [periplasm]. L-arginine transport via diffusion (extracellular to periplasm), no gene assigned.
- Sulfate [extracellular space] <=> Sulfate [periplasm]. sulfate transport via diffusion (extracellular to periplasm), no gene assigned.
- Spermidine [extracellular space] <=> Spermidine [periplasm]. spermidine transport via diffusion (extracellular to periplasm), no gene assigned.
- L-Proline [extracellular space] <=> L-Proline [periplasm]. L-proline transport via diffusion (extracellular to periplasm), no gene assigned.
- Putrescine [extracellular space] <=> Putrescine [periplasm]. putrescine transport via diffusion (extracellular to periplasm), no gene assigned.
- Ethanol [extracellular space] <=> Ethanol [periplasm]. Ethanol transport via diffusion (extracellular to periplasm), no gene assigned.
- L-Histidine [extracellular space] <=> L-Histidine [periplasm]. L-histidine transport via diffusion (extracellular to periplasm), no gene assigned.
- O2 [extracellular space] <=> O2 [periplasm]. oxygen transport via diffusion (extracellular to periplasm), no gene assigned.
- Fe3+ [extracellular space] <=> Fe3+ [periplasm]. iron (III) transport via diffusion (extracellular to periplasm), no gene assigned.
- Acetate [extracellular space] <=> Acetate [periplasm]. acetate transport via diffusion (extracellular to periplasm), no gene assigned.
- Mn2+ [extracellular space] <=> Mn2+ [periplasm]. Manganese (Mn+2) transport via diffusion (extracellular to periplasm), no gene assigned.
- Sodium [extracellular space] <=> Sodium [periplasm]. sodium transport via diffusion (extracellular to periplasm), no gene assigned.
- L-Lysine [extracellular space] <=> L-Lysine [periplasm]. L-lysine transport via diffusion (extracellular to periplasm), no gene assigned.
- Urea [extracellular space] <=> Urea [periplasm]. Urea transport via diffusion (extracellular to periplasm), no gene assigned.
- Nitrate [extracellular space] <=> Nitrate [periplasm]. nitrate transport via diffusion (extracellular to periplasm), no gene assigned.
- Fumarate [extracellular space] <=> Fumarate [periplasm]. fumarate transport via diffusion (extracellular to periplasm), no gene assigned.
- D-Fructose [extracellular space] <=> D-Fructose [periplasm]. D-fructose transport via diffusion (extracellular to periplasm), no gene assigned.
- Co2+ [extracellular space] <=> Co2+ [periplasm]. cobalt (Co+2) transport via diffusion (extracellular to periplasm), no gene assigned.
- Succinate [extracellular space] <=> Succinate [periplasm]. succinate transport via diffusion (extracellular to periplasm), no gene assigned.
- Cyanate [extracellular space] <=> Cyanate [periplasm]. Cyanate transport via diffusion (extracellular to periplasm), no gene assigned.
- Phosphate [extracellular space] <=> Phosphate [periplasm]. phosphate transport via diffusion (extracellular to periplasm), no gene assigned.
- Citrate [extracellular space] <=> Citrate [periplasm]. citrate transport via diffusion (extracellular to periplasm), no gene assigned.
- L-Serine [extracellular space] <=> L-Serine [periplasm]. L-serine transport via diffusion (extracellular to periplasm), no gene assigned.
- CO2 [extracellular space] <=> CO2 [periplasm]. CO2 transport via diffusion (extracellular to periplasm), no gene assigned.
- Zinc [extracellular space] <=> Zinc [periplasm]. zinc (Zn+2) transport via diffusion (extracellular to periplasm), no gene assigned.
- magnesium [extracellular space] <=> magnesium [periplasm]. magnesium (Mg+2) transport via diffusion (extracellular to periplasm), no gene assigned.